Organism: Bos taurus
Category: Metabolic

Summary
A triglyceride (TG, triacylglycerol, TAG, or triacylglyceride) is an ester derived from glycerol and three fatty acids. Triglycerides are the main constituents of body fat in humans and other animals, as well as vegetable fat. They are also present in the blood to enable the bidirectional transference of adipose fat and blood glucose from the liver, and are a major component of human skin oils (Wikipedia). De novo biosynthesis of triglycerides is also known as the phosphatidic acid pathway, and it is mainly associated with the liver and adipose tissue. All membrane-localized enzymes are coloured dark green in the image. First, dihydroxyacetone phosphate (or glycerone phosphate) from glycolysis is used by the cytosolic enzyme glycerol-3-phosphate dehydrogenase [NAD(+)] to synthesize sn-glycerol 3-phosphate. Second, the mitochondrial outer membrane enzyme glycerol-3-phosphate acyltransferase esterifies an acyl-group to the sn-1 position of sn-glycerol 3-phosphate to form 1-acyl-sn-glycerol 3-phosphate (lysophosphatidic acid or LPA). The next three steps are localized to the endoplasmic reticulum membrane. The enzyme 1-acyl-sn-glycerol-3-phosphate acyltransferase converts LPA into phosphatidic acid (1,2-diacyl-sn-glycerol 3-phosphate) by esterifying an acyl-group to the sn-2 position of the glycerol backbone. Next, magnesium-dependent phosphatidate phosphatase catalyzes the conversion of phosphatidic acid into diacylglycerol. Last, the enzyme diacylglycerol O-acyltransferase synthesizes triacylglycerol from diacylglycerol and a fatty acyl-CoA.

Proteins
Glycerol-3-phosphate dehydrogenase [NAD(+)], cytoplasmic (GPD1, Q5EA88); Dihydroxyacetone phosphate acyltransferase (GNPAT, A4IF87); Lipin 1 (LPIN1, E1BPE8); Diacylglycerol O-acyltransferase 1 (DGAT1, Q8MK44); 1-acyl-sn-glycerol-3-phosphate acyltransferase alpha (AGPAT1, Q95JH2)

Metabolites
Adrenoyl-CoA; Coenzyme A; DG(20:5(5Z,8Z,11Z,14Z,17Z)/22:0/0:0); Dihydroxyacetone phosphate; Docosanoyl-CoA; Eicosapentaenoyl-CoA; Glycerol 3-phosphate; Hydrogen Ion; LPA(20:5(5Z,8Z,11Z,14Z,17Z)/0:0); NAD; NADH; PA(20:5(5Z,8Z,11Z,14Z,17Z)/22:0); Phosphate; TG(20:5(5Z,8Z,11Z,14Z,17Z)/22:0/22:4(7Z,10Z,13Z,16Z)); Water

Steps
1. NADH + Dihydroxyacetone phosphate + Hydrogen Ion => NAD + Glycerol 3-phosphate; enzyme: Glycerol-3-phosphate dehydrogenase [NAD(+)], cytoplasmic (GPD1)
2. Eicosapentaenoyl-CoA + Glycerol 3-phosphate => Coenzyme A + LPA(20:5(5Z,8Z,11Z,14Z,17Z)/0:0); enzyme: Dihydroxyacetone phosphate acyltransferase (GNPAT)
3. Transport: LPA(20:5(5Z,8Z,11Z,14Z,17Z)/0:0) [Mitochondrial Outer Membrane] => LPA(20:5(5Z,8Z,11Z,14Z,17Z)/0:0) [Endoplasmic Reticulum Membrane]
4. Docosanoyl-CoA + LPA(20:5(5Z,8Z,11Z,14Z,17Z)/0:0) => Coenzyme A + PA(20:5(5Z,8Z,11Z,14Z,17Z)/22:0); enzyme: 1-acyl-sn-glycerol-3-phosphate acyltransferase alpha (AGPAT1)
5. Water + PA(20:5(5Z,8Z,11Z,14Z,17Z)/22:0) => DG(20:5(5Z,8Z,11Z,14Z,17Z)/22:0/0:0) + Phosphate; enzyme: Lipin 1 (LPIN1)
6. DG(20:5(5Z,8Z,11Z,14Z,17Z)/22:0/0:0) + Adrenoyl-CoA => Coenzyme A + TG(20:5(5Z,8Z,11Z,14Z,17Z)/22:0/22:4(7Z,10Z,13Z,16Z)); enzyme: Diacylglycerol O-acyltransferase 1 (DGAT1)

Linked pathways
Glycolysis via Dihydroxyacetone phosphate

Pathway: De Novo Triacylglycerol Biosynthesis TG(20:5(5Z,8Z,11Z,14Z,17Z)/22:0/22:4(7Z,10Z,13Z,16Z)) (SMP0076944, PW077960)